# Streptomycin biosynthesis - Staphylococcus aureus subsp. aureus Z172 (MRSA/VISA)
KEGG pathway sauz00521
Organism: Staphylococcus aureus subsp. aureus Z172 (MRSA/VISA) (Prokaryotes > Bacteria > Bacilli > Staphylococcus)
The steps and any description are KEGG's general ones. This genome's genes are matched to them by orthology.
Class: Metabolism > Biosynthesis of other secondary metabolites

Reactions
  D-Glucose 1-phosphate <=> D-Glucose 6-phosphate (R08639, EC 5.4.2.2). Catalysed by phosphoglucomutase: SAZ172_2588.
  1D-myo-Inositol 3-phosphate => myo-Inositol. 1D-myo-Inositol 3-phosphate + H2O <=> myo-Inositol + Orthophosphate (R01187, EC 3.1.3.25). Catalysed by myo-inositol-1(or 4)-monophosphatase: SAZ172_1046, SAZ172_2411.
  D-Glucose => D-Glucose 6-phosphate. ATP + D-Glucose <=> ADP + D-Glucose 6-phosphate (R00299, EC 2.7.1.2). Catalysed by glucokinase: glkA (SAZ172_1561).
